Klebsiella_pneumoniae_subsp._pneumoniae_HS11286_Metacyc (JunGeng/Microbiota-D3): L-histidine degradation II
Organism: Klebsiella pneumoniae subsp. pneumoniae HS11286
3 reactions and 4 genes.

- L-histidine → ammonium + urocanate in the system. histidase (EC 4.3.1.3), encoded by KPHS_16230 [YP_005225923.1].
- urocanate + H2O → 4-imidazolone-5-propanoate in the system. urocanase (EC 4.2.1.49), encoded by KPHS_16210 [YP_005225921.1] or KPHS_16220 [YP_005225922.1].
- 4-imidazolone-5-propanoate + H2O → N-formimino-L-glutamate in the system. imidazolone-5-propionate hydrolase;imidazole propionase;imidazolonepropionase (EC 3.5.2.7), encoded by KPHS_16180 [YP_005225918.1]. PMID 16990261.

Genes: KPHS_16180, KPHS_16230, KPHS_16210, KPHS_16220